CoA synthesis in Streptococcus mutans TCI 145
Subsystem of AGORA2 Streptococcus mutans TCI 145, a genome-scale metabolic model of Streptococcus mutans TCI 145, version 2.01. It holds 11 reactions and 11 genes.

reaction | equation | compartment | EC | gene rule | PMID
acyl-carrier protein synthase | apoprotein + CoA => acyl carrier protein + H+ + adenosine 3,5-bismonophosphate(4-) | cytosol | 2.7.8.7 | K7A_RS0108115 | -
3-methyl-2-oxobutanoate hydroxymethyltransferase | 3-methyl-2-oxobutanoate + H2O + 5,10-Methylenetetrahydrofolate => 2-Dehydropantoate + 5,6,7,8-Tetrahydrofolate | cytosol | 2.1.2.11 | - | -
2 dehydropantoate 2 reductase | 2-Dehydropantoate + H+ + NADPH <=> NADP+ + (R)-Pantoate | cytosol | 1.1.1.169 | (ilvC or K7A_RS0100995) or WP_019321899.1 or WP_019321899.1 | -
pantothenate synthase | beta-alanine + ATP + (R)-Pantoate => AMP + H+ + (R)-Pantothenate + Diphosphate | cytosol | 6.3.2.1 | - | -
Pantothenate Kinase | ATP + (R)-Pantothenate => D-4-Phosphopantothenate + ADP + H+ | cytosol | 2.7.1.33 | K7A_RS0105065 or K7A_RS0105065 | -
Phosphopantothenate-Cysteine Ligase | D-4-Phosphopantothenate + ATP + L-cysteine => N-((R)-4-Phosphopantothenoyl)-L-cysteine + AMP + H+ + Diphosphate | cytosol | 6.3.2.-, 6.3.2.5 | K7A_RS0104825 | -
Phosphopantothenoylcysteine Decarboxylase | N-((R)-4-Phosphopantothenoyl)-L-cysteine + H+ => CO2 + Pantetheine 4-phosphate | cytosol | 4.1.1.36 | (K7A_RS0104830 or WP_002264265.1) and K7A_RS0104825 | -
Phosphopantetheine Adenylyltransferase (Ec 2.7.7.3) | ATP + H+ + Pantetheine 4-phosphate => Dephospho-CoA + Diphosphate | cytosol | - | K7A_RS0102320 | -
Dephospho Coenzyme A Kinase | ATP + Dephospho-CoA => ADP + CoA + H+ | cytosol | 2.7.1.24 | K7A_RS0107130 or WP_019315432.1 | -
ATP:Pantothenate 4-Phosphotransferase | ATP + pantetheine <=> ADP + H+ + Pantetheine 4-phosphate | cytosol | 2.7.1.33 | K7A_RS0105065 | -
(R)-4-Phosphopantothenate:L-Cysteine Ligase Ec:6.3.2.5 | D-4-Phosphopantothenate + CTP + L-cysteine => N-((R)-4-Phosphopantothenoyl)-L-cysteine + CMP + H+ + Diphosphate | cytosol | 6.3.2.5 | K7A_RS0104825 | -